Cardiolipin Biosynthesis CL(a-13:0/i-20:0/i-16:0/a-17:0) (SMP0048016, PW048922)

Organism: Homo sapiens
Category: Disease

Summary:
Cardiolipin (CL) is an important component of the inner mitochondrial membrane where it constitutes about 20% of the total lipid composition. It is essential for the optimal function of numerous enzymes that are involved in mitochondrial energy metabolism. (Wikipedia) Cardiolipin biosynthesis occurs mainly in the mitochondria, but there also exists an alternative synthesis route for CDP-diacylglycerol that takes place in the endoplasmic reticulum. This second route may supplement this pathway. All membrane-localized enzymes are coloured dark green in the image. First, dihydroxyacetone phosphate (or glycerone phosphate) from glycolysis is used by the cytosolic enzyme glycerol-3-phosphate dehydrogenase [NAD(+)] to synthesize sn-glycerol 3-phosphate. Second, the mitochondrial outer membrane enzyme glycerol-3-phosphate acyltransferase esterifies an acyl-group to the sn-1 position of sn-glycerol 3-phosphate to form 1-acyl-sn-glycerol 3-phosphate (lysophosphatidic acid or LPA). Third, the enzyme 1-acyl-sn-glycerol-3-phosphate acyltransferase converts LPA into phosphatidic acid (PA or 1,2-diacyl-sn-glycerol 3-phosphate) by esterifying an acyl-group to the sn-2 position of the glycerol backbone. PA is then transferred to the inner mitochondrial membrane to continue cardiolipin synthesis. Fourth, magnesium-dependent phosphatidate cytidylyltransferase catalyzes the conversion of PA into CDP-diacylglycerol. Fifth, CDP-diacylglycerol--glycerol-3-phosphate 3-phosphatidyltransferase synthesizes phosphatidylglycerophosphate (PGP). Sixth, phosphatidylglycerophosphatase and protein-tyrosine phosphatase dephosphorylates PGP to form phosphatidylglycerol (PG). Last, cardiolipin synthase catalyzes the synthesis of cardiolipin by transferring a phosphatidyl group from a second CDP-diacylglycerol to PG. It requires a divalent metal cation cofactor. Newly synthesized cardiolipins undergo remodeling, a process carried out by the enzyme tafazzin. A mutated tafazzin gene disrupts this post-synthetic remodeling and causes Barth syndrome (BTHS), an X-linked human disease (PMID: 16973164). BTHS patients seem to lack acyl specificity and consequently, many potential cardiolipin species can exist (PMID: 16226238).

Steps:
1. NADH + Dihydroxyacetone phosphate + Hydrogen Ion => NAD + Glycerol 3-phosphate; enzyme: Glycerol-3-phosphate dehydrogenase [NAD(+)], cytoplasmic (GPD1)
2. Anteisotridecanoyl-CoA + Glycerol 3-phosphate => Coenzyme A + LPA(a-13:0/0:0); enzyme: Glycerol-3-phosphate acyltransferase 1, mitochondrial (GPAM)
3. LPA(a-13:0/0:0) + Isoeicosanoyl-CoA => Coenzyme A + PA(a-13:0/i-20:0); enzyme: 1-acyl-sn-glycerol-3-phosphate acyltransferase epsilon (AGPAT5)
4. Cytidine triphosphate + PA(a-13:0/i-20:0) => CDP-DG(a-13:0/i-20:0) + Pyrophosphate; enzyme: Phosphatidate cytidylyltransferase 2 (CDS2); EC 2.7.7.41
5. CDP-DG(a-13:0/i-20:0) + Glycerol 3-phosphate => Cytidine monophosphate + PGP(a-13:0/i-20:0); enzyme: CDP-diacylglycerol--glycerol-3-phosphate 3-phosphatidyltransferase, mitochondrial (PGS1); EC 2.7.8.5
6. Water + PGP(a-13:0/i-20:0) => PG(a-13:0/i-20:0) + Phosphate; enzyme: Phosphatidylglycerophosphatase and protein-tyrosine phosphatase 1 (PTPMT1)
7. PG(a-13:0/i-20:0) + CDP-DG(i-16:0/a-17:0) => Cytidine monophosphate + CL(a-13:0/i-20:0/i-16:0/a-17:0); enzyme: Cardiolipin synthase (CRLS1)

Linked pathways:
Glycolysis via Dihydroxyacetone phosphate

Proteins:
Phosphatidate cytidylyltransferase 2 (CDS2, O95674); Cardiolipin synthase (CRLS1, Q9UJA2); CDP-diacylglycerol--glycerol-3-phosphate 3-phosphatidyltransferase, mitochondrial (PGS1, Q32NB8); Glycerol-3-phosphate acyltransferase 1, mitochondrial (GPAM, Q9HCL2); Glycerol-3-phosphate dehydrogenase [NAD(+)], cytoplasmic (GPD1, P21695); Phosphatidylglycerophosphatase and protein-tyrosine phosphatase 1 (PTPMT1, Q8WUK0); 1-acyl-sn-glycerol-3-phosphate acyltransferase epsilon (AGPAT5, Q9NUQ2)

Metabolites:
Anteisotridecanoyl-CoA; CDP-DG(a-13:0/i-20:0); CDP-DG(i-16:0/a-17:0); CL(a-13:0/i-20:0/i-16:0/a-17:0); Coenzyme A; Cytidine monophosphate; Cytidine triphosphate; Dihydroxyacetone phosphate; Glycerol 3-phosphate; Hydrogen Ion; Isoeicosanoyl-CoA; LPA(a-13:0/0:0); NAD; NADH; PA(a-13:0/i-20:0); PG(a-13:0/i-20:0); PGP(a-13:0/i-20:0); Phosphate; Pyrophosphate; Water

References:
PMID 16678169, PMID 21173190, PMID 22409430, PMID 18238778, PMID 16460752, PMID 24549054, PMID 7772607, PMID 14702039, PMID 17974005